One subsystem of AGORA2 Escherichia coli H494, a genome-scale metabolic model of Escherichia coli H494, version 2.01: 3 reactions and 3 genes.

1. 3-Hydroxy-OPC4-CoA :NAD+ Oxidoreductase
   3-Hydroxy-OPC4-CoA + NAD+ <-> 3-Oxo-OPC4-CoA + H+ + NADH  (cytosol)
   Genes: ESQG_RS22500 or ESQG_RS00985 or ESQG_RS04870

2. 3-Hydroxy-OPC6-CoA:NAD+ Oxidoreductase
   3-Hydroxy-OPC6-CoA + NAD+ <-> 3-Oxo-OPC6-CoA + H+ + NADH  (cytosol)
   Genes: ESQG_RS00985 or ESQG_RS04870 or ESQG_RS22500

3. 3-Hydroxy-OPC8-CoA:NAD+ Oxidoreductase
   3-Hydroxy-OPC8-CoA + NAD+ <-> 3-Oxo-OPC8-CoA + H+ + NADH  (cytosol)
   Genes: ESQG_RS22500 or ESQG_RS00985 or ESQG_RS04870

Genes: ESQG_RS22500, ESQG_RS00985, ESQG_RS04870

Subsystem: Fatty acid biosynthesis